A KEGG organism pathway
Organism: Bacillus bombysepticus (Prokaryotes > Bacteria > Bacilli > Bacillus) (part 1 of 3)
The steps and any description are KEGG's general ones. This genome's genes are matched to them by orthology.

Reaction sequence 1
1) Pyruvate <=> (S)-2-Acetolactate. (S)-2-Acetolactate + CO2 <=> 2 Pyruvate (R00226, EC 2.2.1.6). Catalysed by acetolactate synthase I/II/III large subunit: CY96_03605, CY96_06155, CY96_08380; acetolactate synthase I/III small subunit: CY96_06160, CY96_08385.
2) (S)-2-Acetolactate <=> 3-Hydroxy-3-methyl-2-oxobutanoic acid (R05071, EC 1.1.1.86). Catalysed by ketol-acid reductoisomerase: CY96_06165, CY96_08390.
3) 3-Hydroxy-3-methyl-2-oxobutanoic acid <=> (R)-2,3-Dihydroxy-3-methylbutanoate. (R)-2,3-Dihydroxy-3-methylbutanoate + NADP+ <=> 3-Hydroxy-3-methyl-2-oxobutanoic acid + NADPH + H+ (R04440, EC 1.1.1.86). Catalysed by ketol-acid reductoisomerase: CY96_06165, CY96_08390.
- Alternative to steps 2-3: (S)-2-Acetolactate => (R)-2,3-Dihydroxy-3-methylbutanoate. (R)-2,3-Dihydroxy-3-methylbutanoate + NADP+ <=> (S)-2-Acetolactate + NADPH + H+ (R04439, EC 1.1.1.86). Catalysed by ketol-acid reductoisomerase: CY96_06165, CY96_08390.
4) (R)-2,3-Dihydroxy-3-methylbutanoate <=> 3-Methyl-2-oxobutanoic acid. (R)-2,3-Dihydroxy-3-methylbutanoate <=> 3-Methyl-2-oxobutanoic acid + H2O (R04441, EC 4.2.1.9). Catalysed by dihydroxy-acid dehydratase: CY96_08395.
5) 3-Methyl-2-oxobutanoic acid <=> L-Valine. L-Valine + 2-Oxoglutarate <=> 3-Methyl-2-oxobutanoic acid + L-Glutamate (R01214, EC 2.6.1.42). Catalysed by branched-chain amino acid aminotransferase: CY96_06150, CY96_08375.
6) New starting compound: 2-Oxobutanoate <=> (S)-2-Aceto-2-hydroxybutanoate. Pyruvate + 2-Oxobutanoate <=> (S)-2-Aceto-2-hydroxybutanoate + CO2 (R08648, EC 2.2.1.6). Catalysed by acetolactate synthase I/II/III large subunit: CY96_03605, CY96_06155, CY96_08380; acetolactate synthase I/III small subunit: CY96_06160, CY96_08385.
7) (S)-2-Aceto-2-hydroxybutanoate <=> (R)-3-Hydroxy-3-methyl-2-oxopentanoate (R05069, EC 1.1.1.86). Catalysed by ketol-acid reductoisomerase: CY96_06165, CY96_08390.
8) (R)-3-Hydroxy-3-methyl-2-oxopentanoate <=> (R)-2,3-Dihydroxy-3-methylpentanoate. (R)-2,3-Dihydroxy-3-methylpentanoate + NADP+ <=> (R)-3-Hydroxy-3-methyl-2-oxopentanoate + NADPH + H+ (R05068, EC 1.1.1.86). Catalysed by ketol-acid reductoisomerase: CY96_06165, CY96_08390.
9) (R)-2,3-Dihydroxy-3-methylpentanoate <=> (S)-3-Methyl-2-oxopentanoic acid. (R)-2,3-Dihydroxy-3-methylpentanoate <=> (S)-3-Methyl-2-oxopentanoic acid + H2O (R05070, EC 4.2.1.9). Catalysed by dihydroxy-acid dehydratase: CY96_08395.
10) (S)-3-Methyl-2-oxopentanoic acid <=> L-Isoleucine. L-Isoleucine + 2-Oxoglutarate <=> (S)-3-Methyl-2-oxopentanoic acid + L-Glutamate (R02199, EC 2.6.1.42). Catalysed by branched-chain amino acid aminotransferase: CY96_06150, CY96_08375.

Reaction sequence 2
1) 5-Phospho-alpha-D-ribose 1-diphosphate <=> 1-(5-Phospho-D-ribosyl)-ATP. 1-(5-Phospho-D-ribosyl)-ATP + Diphosphate <=> ATP + 5-Phospho-alpha-D-ribose 1-diphosphate (R01071, EC 2.4.2.17). Catalysed by ATP phosphoribosyltransferase: CY96_06195; ATP phosphoribosyltransferase regulatory subunit: CY96_06190.
2) 1-(5-Phospho-D-ribosyl)-ATP <=> Phosphoribosyl-AMP. 1-(5-Phospho-D-ribosyl)-ATP + H2O <=> Phosphoribosyl-AMP + Diphosphate (R04035, EC 3.6.1.31). Catalysed by phosphoribosyl-ATP pyrophosphohydrolase: CY96_06230.
3) Phosphoribosyl-AMP <=> 5-(5-Phospho-D-ribosylaminoformimino)-1-(5-phosphoribosyl)-imidazole-4-carboxamide. Phosphoribosyl-AMP + H2O <=> 5-(5-Phospho-D-ribosylaminoformimino)-1-(5-phosphoribosyl)-imidazole-4-carboxamide (R04037, EC 3.5.4.19). Catalysed by phosphoribosyl-AMP cyclohydrolase: CY96_06225.
4) 5-(5-Phospho-D-ribosylaminoformimino)-1-(5-phosphoribosyl)-imidazole-4-carboxamide <=> N-(5'-Phospho-D-1'-ribulosylformimino)-5-amino-1-(5''-phospho-D-ribosyl)-4-imidazolecarboxamide (R04640, EC 5.3.1.16). Catalysed by phosphoribosylformimino-5-aminoimidazole carboxamide ribotide isomerase: CY96_06215.
5) N-(5'-Phospho-D-1'-ribulosylformimino)-5-amino-1-(5''-phospho-D-ribosyl)-4-imidazolecarboxamide <=> D-erythro-1-(Imidazol-4-yl)glycerol 3-phosphate. N-(5'-Phospho-D-1'-ribulosylformimino)-5-amino-1-(5''-phospho-D-ribosyl)-4-imidazolecarboxamide + L-Glutamine <=> D-erythro-1-(Imidazol-4-yl)glycerol 3-phosphate + 1-(5'-Phosphoribosyl)-5-amino-4-imidazolecarboxamide + L-Glutamate (R04558, EC 4.3.2.10). Catalysed by imidazole glycerol-phosphate synthase subunit HisF: CY96_06220; imidazole glycerol-phosphate synthase subunit HisH: CY96_06210.
6) D-erythro-1-(Imidazol-4-yl)glycerol 3-phosphate <=> 3-(Imidazol-4-yl)-2-oxopropyl phosphate. D-erythro-1-(Imidazol-4-yl)glycerol 3-phosphate <=> 3-(Imidazol-4-yl)-2-oxopropyl phosphate + H2O (R03457, EC 4.2.1.19). Catalysed by imidazoleglycerol-phosphate dehydratase: hisB (CY96_06205).
7) 3-(Imidazol-4-yl)-2-oxopropyl phosphate <=> L-Histidinol phosphate. L-Histidinol phosphate + 2-Oxoglutarate <=> 3-(Imidazol-4-yl)-2-oxopropyl phosphate + L-Glutamate (R03243, EC 2.6.1.9). Catalysed by histidinol-phosphate aminotransferase: CY96_06760, CY96_13555.
8) L-Histidinol phosphate <=> L-Histidinol. L-Histidinol phosphate + H2O <=> L-Histidinol + Orthophosphate (R03013, EC 3.1.3.15). Catalysed by histidinol-phosphatase (PHP family): CY96_06235.
9) L-Histidinol <=> L-Histidinal. L-Histidinol + NAD+ <=> L-Histidinal + NADH + H+ (R03012, EC 1.1.1.23). Catalysed by histidinol dehydrogenase: CY96_06200.
10) L-Histidinal <=> L-Histidine. L-Histidinal + H2O + NAD+ <=> L-Histidine + NADH + H+ (R01163, EC 1.1.1.23). Catalysed by histidinol dehydrogenase: CY96_06200.

Reaction sequence 3
1) GTP <=> 2,5-Diamino-6-(5-phospho-D-ribosylamino)pyrimidin-4(3H)-one. GTP + 4 H2O <=> Formate + 2,5-Diamino-6-(5-phospho-D-ribosylamino)pyrimidin-4(3H)-one + 2 Orthophosphate (R00425, EC 3.5.4.25). Catalysed by GTP cyclohydrolase II: CY96_15955; 3,4-dihydroxy 2-butanone 4-phosphate synthase / GTP cyclohydrolase II: CY96_19650.
2) 2,5-Diamino-6-(5-phospho-D-ribosylamino)pyrimidin-4(3H)-one <=> 5-Amino-6-(5'-phosphoribosylamino)uracil. 2,5-Diamino-6-(5-phospho-D-ribosylamino)pyrimidin-4(3H)-one + H2O <=> 5-Amino-6-(5'-phosphoribosylamino)uracil + Ammonia (R03459, EC 3.5.4.26). Catalysed by diaminohydroxyphosphoribosylaminopyrimidine deaminase / 5-amino-6-(5-phosphoribosylamino)uracil reductase: CY96_15950, CY96_19640.
3) 5-Amino-6-(5'-phosphoribosylamino)uracil <=> 5-Amino-6-(5'-phospho-D-ribitylamino)uracil. 5-Amino-6-(5'-phospho-D-ribitylamino)uracil + NADP+ <=> 5-Amino-6-(5'-phosphoribosylamino)uracil + NADPH + H+ (R03458, EC 1.1.1.193). Catalysed by diaminohydroxyphosphoribosylaminopyrimidine deaminase / 5-amino-6-(5-phosphoribosylamino)uracil reductase: CY96_15950, CY96_19640.
4) 5-Amino-6-(5'-phospho-D-ribitylamino)uracil <=> 5-Amino-6-(1-D-ribitylamino)uracil. 5-Amino-6-(5'-phospho-D-ribitylamino)uracil + H2O <=> 5-Amino-6-(1-D-ribitylamino)uracil + Orthophosphate (R07280, EC 3.1.3.104). Catalysed by 5-amino-6-(5-phospho-D-ribitylamino)uracil phosphatase: CY96_05040.
5) New starting compound: D-Ribulose 5-phosphate <=> L-3,4-Dihydroxybutan-2-one 4-phosphate. D-Ribulose 5-phosphate <=> L-3,4-Dihydroxybutan-2-one 4-phosphate + Formate (R07281, EC 4.1.99.12). Catalysed by 3,4-dihydroxy 2-butanone 4-phosphate synthase / GTP cyclohydrolase II: CY96_19650.
6) 5-Amino-6-(1-D-ribitylamino)uracil + L-3,4-Dihydroxybutan-2-one 4-phosphate <=> 6,7-Dimethyl-8-(D-ribityl)lumazine. 5-Amino-6-(1-D-ribitylamino)uracil + L-3,4-Dihydroxybutan-2-one 4-phosphate <=> 6,7-Dimethyl-8-(D-ribityl)lumazine + 2 H2O + Orthophosphate (R04457, EC 2.5.1.78). Catalysed by 6,7-dimethyl-8-ribityllumazine synthase: ribH (CY96_19655).
7) 6,7-Dimethyl-8-(D-ribityl)lumazine <=> Riboflavin. 2 6,7-Dimethyl-8-(D-ribityl)lumazine <=> Riboflavin + 5-Amino-6-(1-D-ribitylamino)uracil (R00066, EC 2.5.1.9). Catalysed by riboflavin synthase: CY96_19645.
8) Riboflavin <=> FMN. ATP + Riboflavin <=> ADP + FMN (R00549, EC 2.7.1.26). Catalysed by riboflavin kinase / FMN adenylyltransferase: CY96_18120.
9) FMN <=> FAD. ATP + FMN <=> Diphosphate + FAD (R00161, EC 2.7.7.2). Catalysed by riboflavin kinase / FMN adenylyltransferase: CY96_18120.

Reaction sequence 4
1) Chorismate <=> Isochorismate (R01717, EC 5.4.4.2). Catalysed by isochorismate synthase: CY96_10640; menaquinone-specific isochorismate synthase: CY96_23445.
2) Isochorismate <=> 2-Succinyl-5-enolpyruvyl-6-hydroxy-3-cyclohexene-1-carboxylate. Isochorismate + 2-Oxoglutarate <=> 2-Succinyl-5-enolpyruvyl-6-hydroxy-3-cyclohexene-1-carboxylate + CO2 (R08165, EC 2.2.1.9). Catalysed by 2-succinyl-5-enolpyruvyl-6-hydroxy-3-cyclohexene-1-carboxylate synthase: CY96_23440.
3) 2-Succinyl-5-enolpyruvyl-6-hydroxy-3-cyclohexene-1-carboxylate <=> (1R,6R)-6-Hydroxy-2-succinylcyclohexa-2,4-diene-1-carboxylate. 2-Succinyl-5-enolpyruvyl-6-hydroxy-3-cyclohexene-1-carboxylate <=> (1R,6R)-6-Hydroxy-2-succinylcyclohexa-2,4-diene-1-carboxylate + Pyruvate (R08166, EC 4.2.99.20). Catalysed by 2-succinyl-6-hydroxy-2,4-cyclohexadiene-1-carboxylate synthase: CY96_23435.
4) (1R,6R)-6-Hydroxy-2-succinylcyclohexa-2,4-diene-1-carboxylate <=> 2-Succinylbenzoate. 2-Succinylbenzoate + H2O <=> (1R,6R)-6-Hydroxy-2-succinylcyclohexa-2,4-diene-1-carboxylate (R04031, EC 4.2.1.113). Catalysed by o-succinylbenzoate synthase: CY96_23420.
5) 2-Succinylbenzoate <=> 2-Succinylbenzoyl-CoA. ATP + 2-Succinylbenzoate + CoA <=> AMP + Diphosphate + 2-Succinylbenzoyl-CoA (R04030, EC 6.2.1.26). Catalysed by o-succinylbenzoate---CoA ligase: CY96_23425.
6) 2-Succinylbenzoyl-CoA <=> 1,4-Dihydroxy-2-naphthoyl-CoA. 2-Succinylbenzoyl-CoA <=> 1,4-Dihydroxy-2-naphthoyl-CoA + H2O (R07263, EC 4.1.3.36). Catalysed by naphthoate synthase: CY96_23430.
7) 1,4-Dihydroxy-2-naphthoyl-CoA <=> 1,4-Dihydroxy-2-naphthoate. 1,4-Dihydroxy-2-naphthoyl-CoA + H2O <=> 1,4-Dihydroxy-2-naphthoate + CoA (R07262, EC 3.1.2.28). Catalysed by 1,4-dihydroxy-2-naphthoyl-CoA hydrolase: CY96_23750.
8) 1,4-Dihydroxy-2-naphthoate + all-trans-Polyprenyl diphosphate <=> Demethylmenaquinol. all-trans-Polyprenyl diphosphate + 1,4-Dihydroxy-2-naphthoate <=> Demethylmenaquinol + Diphosphate + CO2 (R10757, EC 2.5.1.74). Catalysed by 1,4-dihydroxy-2-naphthoate polyprenyltransferase: CY96_14755, CY96_23455.
9) Demethylmenaquinol <=> Menaquinol. Demethylmenaquinol + S-Adenosyl-L-methionine <=> Menaquinol + S-Adenosyl-L-homocysteine (R09736, EC 2.1.1.163). Catalysed by demethylmenaquinone methyltransferase / 2-methoxy-6-polyprenyl-1,4-benzoquinol methylase: CY96_06735.

Reaction sequence 5
1) D-Glyceraldehyde 3-phosphate + Pyruvate <=> 1-Deoxy-D-xylulose 5-phosphate. Pyruvate + D-Glyceraldehyde 3-phosphate <=> 1-Deoxy-D-xylulose 5-phosphate + CO2 (R05636, EC 2.2.1.7). Catalysed by 1-deoxy-D-xylulose-5-phosphate synthase: CY96_20070.
2) 1-Deoxy-D-xylulose 5-phosphate <=> 2-C-Methyl-D-erythritol 4-phosphate. 2-C-Methyl-D-erythritol 4-phosphate + NADP+ <=> 1-Deoxy-D-xylulose 5-phosphate + NADPH + H+ (R05688, EC 1.1.1.267). Catalysed by 1-deoxy-D-xylulose-5-phosphate reductoisomerase: CY96_15745, CY96_18180.
3) 2-C-Methyl-D-erythritol 4-phosphate <=> 4-(Cytidine 5'-diphospho)-2-C-methyl-D-erythritol. 2-C-Methyl-D-erythritol 4-phosphate + CTP <=> 4-(Cytidine 5'-diphospho)-2-C-methyl-D-erythritol + Diphosphate (R05633, EC 2.7.7.60). Catalysed by 2-C-methyl-D-erythritol 4-phosphate cytidylyltransferase: CY96_27040.
4) 4-(Cytidine 5'-diphospho)-2-C-methyl-D-erythritol <=> 2-Phospho-4-(cytidine 5'-diphospho)-2-C-methyl-D-erythritol. 4-(Cytidine 5'-diphospho)-2-C-methyl-D-erythritol + ATP <=> 2-Phospho-4-(cytidine 5'-diphospho)-2-C-methyl-D-erythritol + ADP (R05634, EC 2.7.1.148). Catalysed by 4-diphosphocytidyl-2-C-methyl-D-erythritol kinase: ipk (CY96_26815).
5) 2-Phospho-4-(cytidine 5'-diphospho)-2-C-methyl-D-erythritol <=> 2-C-Methyl-D-erythritol 2,4-cyclodiphosphate. 2-Phospho-4-(cytidine 5'-diphospho)-2-C-methyl-D-erythritol <=> 2-C-Methyl-D-erythritol 2,4-cyclodiphosphate + CMP (R05637, EC 4.6.1.12). Catalysed by 2-C-methyl-D-erythritol 2,4-cyclodiphosphate synthase: CY96_27045.
6) 2-C-Methyl-D-erythritol 2,4-cyclodiphosphate <=> 1-Hydroxy-2-methyl-2-butenyl 4-diphosphate. 2-C-Methyl-D-erythritol 2,4-cyclodiphosphate + 2 Reduced ferredoxin <=> 1-Hydroxy-2-methyl-2-butenyl 4-diphosphate + H2O + 2 Oxidized ferredoxin (R08689, EC 1.17.7.1). Catalysed by (E)-4-hydroxy-3-methylbut-2-enyl-diphosphate synthase: CY96_20575. Alternatively: 1-Hydroxy-2-methyl-2-butenyl 4-diphosphate + H2O + Oxidized flavodoxin <=> 2-C-Methyl-D-erythritol 2,4-cyclodiphosphate + Reduced flavodoxin (R10859, EC 1.17.7.3). Catalysed by (E)-4-hydroxy-3-methylbut-2-enyl-diphosphate synthase: CY96_20575.
7) 1-Hydroxy-2-methyl-2-butenyl 4-diphosphate <=> Isopentenyl diphosphate. 1-Hydroxy-2-methyl-2-butenyl 4-diphosphate + 2 Reduced ferredoxin + 2 H+ <=> Isopentenyl diphosphate + 2 Oxidized ferredoxin + H2O (R05884, EC 1.17.7.4). Catalysed by 4-hydroxy-3-methylbut-2-en-1-yl diphosphate reductase: CY96_20620.
8) Isopentenyl diphosphate <=> Dimethylallyl diphosphate (R01123, EC 5.3.3.2). Catalysed by isopentenyl-diphosphate Delta-isomerase: CY96_06665.

Reaction sequence 6
1) L-Aspartate <=> 4-Phospho-L-aspartate. ATP + L-Aspartate <=> ADP + 4-Phospho-L-aspartate (R00480, EC 2.7.2.4). Catalysed by aspartate kinase: CY96_08230, CY96_18075.
2) 4-Phospho-L-aspartate <=> L-Aspartate 4-semialdehyde. L-Aspartate 4-semialdehyde + Orthophosphate + NADP+ <=> 4-Phospho-L-aspartate + NADPH + H+ (R02291, EC 1.2.1.11). Catalysed by aspartate-semialdehyde dehydrogenase: CY96_10895, CY96_18080.
3) L-Aspartate 4-semialdehyde <=> (2S,4S)-4-Hydroxy-2,3,4,5-tetrahydrodipicolinate. L-Aspartate 4-semialdehyde + Pyruvate <=> (2S,4S)-4-Hydroxy-2,3,4,5-tetrahydrodipicolinate + H2O (R10147, EC 4.3.3.7). Catalysed by 4-hydroxy-tetrahydrodipicolinate synthase: CY96_12930, CY96_18070.
4) (2S,4S)-4-Hydroxy-2,3,4,5-tetrahydrodipicolinate <=> 2,3,4,5-Tetrahydrodipicolinate. 2,3,4,5-Tetrahydrodipicolinate + NAD+ + H2O <=> (2S,4S)-4-Hydroxy-2,3,4,5-tetrahydrodipicolinate + NADH + H+ (R04198, EC 1.17.1.8). Catalysed by 4-hydroxy-tetrahydrodipicolinate reductase: CY96_06830. Alternatively: 2,3,4,5-Tetrahydrodipicolinate + NADP+ + H2O <=> (2S,4S)-4-Hydroxy-2,3,4,5-tetrahydrodipicolinate + NADPH + H+ (R04199, EC 1.17.1.8). Catalysed by 4-hydroxy-tetrahydrodipicolinate reductase: CY96_06830.
5) 2,3,4,5-Tetrahydrodipicolinate <=> LL-2,6-Diaminoheptanedioate. LL-2,6-Diaminoheptanedioate + 2-Oxoglutarate <=> 2,3,4,5-Tetrahydrodipicolinate + L-Glutamate + H2O (R07613, EC 2.6.1.83). Catalysed by LL-diaminopimelate aminotransferase: CY96_13295.
6) LL-2,6-Diaminoheptanedioate <=> meso-2,6-Diaminoheptanedioate (R02735, EC 5.1.1.7). Catalysed by diaminopimelate epimerase: CY96_23850.
7) meso-2,6-Diaminoheptanedioate <=> L-Lysine. meso-2,6-Diaminoheptanedioate <=> L-Lysine + CO2 (R00451, EC 4.1.1.20). Catalysed by diaminopimelate decarboxylase: CY96_06265.

Reaction sequence 7
1) L-Glutamyl-tRNA(Glu) <=> (S)-4-Amino-5-oxopentanoate. L-Glutamyl-tRNA(Glu) + NADPH + H+ <=> (S)-4-Amino-5-oxopentanoate + tRNA(Glu) + NADP+ (R04109, EC 1.2.1.70). Catalysed by glutamyl-tRNA reductase: CY96_21510.
2) (S)-4-Amino-5-oxopentanoate <=> 5-Aminolevulinate. 5-Aminolevulinate <=> (S)-4-Amino-5-oxopentanoate (R02272, EC 5.4.3.8). Catalysed by glutamate-1-semialdehyde 2,1-aminomutase: CY96_01715, CY96_21485.
3) 5-Aminolevulinate <=> Porphobilinogen. 2 5-Aminolevulinate <=> Porphobilinogen + 2 H2O (R00036, EC 4.2.1.24). Catalysed by porphobilinogen synthase: CY96_21490.
4) Porphobilinogen <=> Hydroxymethylbilane. 4 Porphobilinogen + H2O <=> Hydroxymethylbilane + 4 Ammonia (R00084, EC 2.5.1.61). Catalysed by hydroxymethylbilane synthase: CY96_21500.
5) Hydroxymethylbilane <=> Uroporphyrinogen III. Hydroxymethylbilane <=> Uroporphyrinogen III + H2O (R03165, EC 4.2.1.75). Catalysed by uroporphyrinogen-III synthase: CY96_21495; uroporphyrinogen III methyltransferase / synthase: CY96_09800.
6) Uroporphyrinogen III <=> Precorrin 2. 2 S-Adenosyl-L-methionine + Uroporphyrinogen III <=> 2 S-Adenosyl-L-homocysteine + Precorrin 2 (R03194, EC 2.1.1.107). Catalysed by uroporphyrin-III C-methyltransferase: CY96_06300; uroporphyrinogen III methyltransferase / synthase: CY96_09800.
7) Precorrin 2 <=> Sirohydrochlorin. Precorrin 2 + NAD+ <=> Sirohydrochlorin + NADH + H+ (R03947, EC 1.3.1.76). Catalysed by precorrin-2 dehydrogenase: CY96_06310, CY96_09790.
8) Sirohydrochlorin <=> Siroheme. Siroheme + 2 H+ <=> Fe2+ + Sirohydrochlorin (R02864, EC 4.99.1.4). Catalysed by sirohydrochlorin ferrochelatase: CY96_06305.

Reaction sequence 8
1) Phosphoenolpyruvate + D-Erythrose 4-phosphate <=> 2-Dehydro-3-deoxy-D-arabino-heptonate 7-phosphate. Phosphoenolpyruvate + D-Erythrose 4-phosphate + H2O <=> 2-Dehydro-3-deoxy-D-arabino-heptonate 7-phosphate + Orthophosphate (R01826, EC 2.5.1.54). Catalysed by 3-deoxy-7-phosphoheptulonate synthase / chorismate mutase: CY96_13565, CY96_22555.
2) 2-Dehydro-3-deoxy-D-arabino-heptonate 7-phosphate <=> 3-Dehydroquinate. 2-Dehydro-3-deoxy-D-arabino-heptonate 7-phosphate <=> 3-Dehydroquinate + Orthophosphate (R03083, EC 4.2.3.4). Catalysed by 3-dehydroquinate synthase: CY96_06755.
3) 3-Dehydroquinate <=> 3-Dehydroshikimate. 3-Dehydroquinate <=> 3-Dehydroshikimate + H2O (R03084, EC 4.2.1.10). Catalysed by 3-dehydroquinate dehydratase II: CY96_20180.
4) 3-Dehydroshikimate <=> Shikimate. Shikimate + NADP+ <=> 3-Dehydroshikimate + NADPH + H+ (R02413, EC 1.1.1.25). Catalysed by shikimate dehydrogenase: CY96_20850.
5) Shikimate <=> Shikimate 3-phosphate. ATP + Shikimate <=> ADP + Shikimate 3-phosphate (R02412, EC 2.7.1.71). Catalysed by shikimate kinase: CY96_20350.
6) Shikimate 3-phosphate <=> 5-O-(1-Carboxyvinyl)-3-phosphoshikimate. Phosphoenolpyruvate + Shikimate 3-phosphate <=> Orthophosphate + 5-O-(1-Carboxyvinyl)-3-phosphoshikimate (R03460, EC 2.5.1.19). Catalysed by 3-phosphoshikimate 1-carboxyvinyltransferase: CY96_13545.
7) 5-O-(1-Carboxyvinyl)-3-phosphoshikimate <=> Chorismate. 5-O-(1-Carboxyvinyl)-3-phosphoshikimate <=> Chorismate + Orthophosphate (R01714, EC 4.2.3.5). Catalysed by chorismate synthase: CY96_06750, CY96_13560.

Reaction sequence 9
1) Chorismate <=> Anthranilate. Chorismate + Ammonia <=> Anthranilate + Pyruvate + H2O (R00985, EC 4.1.3.27). Catalysed by anthranilate synthase component I: CY96_05385; anthranilate synthase component II: CY96_05390. Alternatively: Chorismate + L-Glutamine <=> Anthranilate + Pyruvate + L-Glutamate (R00986, EC 4.1.3.27). Catalysed by anthranilate synthase component I: CY96_05385; anthranilate synthase component II: CY96_05390.
2) Anthranilate <=> N-(5-Phospho-D-ribosyl)anthranilate. N-(5-Phospho-D-ribosyl)anthranilate + Diphosphate <=> Anthranilate + 5-Phospho-alpha-D-ribose 1-diphosphate (R01073, EC 2.4.2.18). Catalysed by anthranilate phosphoribosyltransferase: CY96_05395.
3) N-(5-Phospho-D-ribosyl)anthranilate <=> 1-(2-Carboxyphenylamino)-1-deoxy-D-ribulose 5-phosphate (R03509, EC 5.3.1.24). Catalysed by phosphoribosylanthranilate isomerase: CY96_05405.
4) 1-(2-Carboxyphenylamino)-1-deoxy-D-ribulose 5-phosphate <=> Indoleglycerol phosphate. 1-(2-Carboxyphenylamino)-1-deoxy-D-ribulose 5-phosphate <=> Indoleglycerol phosphate + CO2 + H2O (R03508, EC 4.1.1.48). Catalysed by indole-3-glycerol phosphate synthase: CY96_05400.
5) Indoleglycerol phosphate <=> L-Tryptophan. L-Serine + Indoleglycerol phosphate <=> L-Tryptophan + D-Glyceraldehyde 3-phosphate + H2O (R02722, EC 4.2.1.20). Catalysed by tryptophan synthase alpha chain: CY96_05415; tryptophan synthase beta chain: CY96_05410.

Reaction sequence 10
1) Acetyl-CoA + Oxaloacetate <=> Citrate. Citrate + CoA <=> Acetyl-CoA + H2O + Oxaloacetate (R00351, EC 2.3.3.1, 2.3.3.5). Catalysed by citrate synthase: CY96_10555, CY96_22125.
2) Citrate <=> cis-Aconitate. Citrate <=> cis-Aconitate + H2O (R01325, EC 4.2.1.3). Catalysed by aconitate hydratase: CY96_17065.
3) cis-Aconitate <=> Isocitrate. Isocitrate <=> cis-Aconitate + H2O (R01900, EC 4.2.1.3). Catalysed by aconitate hydratase: CY96_17065.
4) Isocitrate <=> Glyoxylate. Isocitrate <=> Succinate + Glyoxylate (R00479, EC 4.1.3.1). Catalysed by isocitrate/methylisocitrate lyase: CY96_04855.
5) Acetyl-CoA + Glyoxylate <=> (S)-Malate. (S)-Malate + CoA <=> Acetyl-CoA + H2O + Glyoxylate (R00472, EC 2.3.3.9). Catalysed by malate synthase: CY96_04850.
6) (S)-Malate <=> Oxaloacetate. (S)-Malate + NAD+ <=> Oxaloacetate + NADH + H+ (R00342, EC 1.1.1.37). Catalysed by malate dehydrogenase: CY96_22115.

Reaction sequence 11
1) L-Aspartate <=> 4-Phospho-L-aspartate. Reaction R00480 (CY96_08230, CY96_18075), as in step 1 of reaction sequence 6.
2) 4-Phospho-L-aspartate <=> L-Aspartate 4-semialdehyde. Reaction R02291 (CY96_10895, CY96_18080), as in step 2 of reaction sequence 6.
3) L-Aspartate 4-semialdehyde <=> L-Homoserine. L-Homoserine + NAD+ <=> L-Aspartate 4-semialdehyde + NADH + H+ (R01773, EC 1.1.1.3). Catalysed by homoserine dehydrogenase: CY96_08920, CY96_11800, CY96_26145. Alternatively: L-Homoserine + NADP+ <=> L-Aspartate 4-semialdehyde + NADPH + H+ (R01775, EC 1.1.1.3). Catalysed by homoserine dehydrogenase: CY96_08920, CY96_11800, CY96_26145.
4) L-Homoserine <=> O-Phospho-L-homoserine. ATP + L-Homoserine <=> ADP + O-Phospho-L-homoserine (R01771, EC 2.7.1.39). Catalysed by homoserine kinase: CY96_08930.
5) O-Phospho-L-homoserine <=> L-Threonine. O-Phospho-L-homoserine + H2O <=> L-Threonine + Orthophosphate (R01466, EC 4.2.3.1). Catalysed by threonine synthase: CY96_08925.

Reaction sequence 12
1) 3-Dehydroshikimate <=> 3,4-Dihydroxybenzoate. 3-Dehydroshikimate <=> 3,4-Dihydroxybenzoate + H2O (R01627, EC 4.2.1.118). Catalysed by 3-dehydroshikimate dehydratase: CY96_09010.
2) 3,4-Dihydroxybenzoate => (3,4-Dihydroxybenzoyl)adenylate. ATP + 3,4-Dihydroxybenzoate <=> Diphosphate + (3,4-Dihydroxybenzoyl)adenylate (R12576, EC 6.2.1.62). Catalysed by 3,4-dihydroxybenzoate---[aryl-carrier protein] ligase: CY96_08995.
3) (3,4-Dihydroxybenzoyl)adenylate => 3,4-Dihydroxybenzoyl-[aryl-carrier protein]. (3,4-Dihydroxybenzoyl)adenylate + Aryl-carrier protein <=> AMP + 3,4-Dihydroxybenzoyl-[aryl-carrier protein] (R12577, EC 6.2.1.62). Catalysed by 3,4-dihydroxybenzoate---[aryl-carrier protein] ligase: CY96_08995.
4) New starting compound: Spermidine + Citrate => N-Citryl-spermidine. Spermidine + Citrate + ATP <=> N-Citryl-spermidine + AMP + Diphosphate (R12596, EC 6.3.2.-). Catalysed by spermidine-citrate ligase: CY96_08985.
5) N-Citryl-spermidine => N8,N'8-Citryl-bis(spermidine). N-Citryl-spermidine + Spermidine + ATP <=> N8,N'8-Citryl-bis(spermidine) + AMP + Diphosphate (R12598, EC 6.3.2.-). Catalysed by 3,4-dihydroxybenzoyl-citryl-spermidine/N-citryl-spermidine--spermidine ligase: CY96_08990.
6) N8,N'8-Citryl-bis(spermidine) => N1-(3,4-Dihydroxybenzoyl)-N8,N'8-citryl-bis(spermidine). N8,N'8-Citryl-bis(spermidine) + 3,4-Dihydroxybenzoyl-[aryl-carrier protein] <=> N1-(3,4-Dihydroxybenzoyl)-N8,N'8-citryl-bis(spermidine) + Aryl-carrier protein (R12600). Catalysed by petrobactin synthase: CY96_09005.
7) From the product of step 4: N-Citryl-spermidine + 3,4-Dihydroxybenzoyl-[aryl-carrier protein] => N1-(3,4-Dihydroxybenzoyl)-N8-citryl spermidine. N-Citryl-spermidine + 3,4-Dihydroxybenzoyl-[aryl-carrier protein] <=> N1-(3,4-Dihydroxybenzoyl)-N8-citryl spermidine + Aryl-carrier protein (R12597). Catalysed by petrobactin synthase: CY96_09005.
8) N1-(3,4-Dihydroxybenzoyl)-N8-citryl spermidine => N1-(3,4-Dihydroxybenzoyl)-N8,N'8-citryl-bis(spermidine). N1-(3,4-Dihydroxybenzoyl)-N8-citryl spermidine + Spermidine + ATP <=> N1-(3,4-Dihydroxybenzoyl)-N8,N'8-citryl-bis(spermidine) + AMP + Diphosphate (R12599, EC 6.3.2.-). Catalysed by 3,4-dihydroxybenzoyl-citryl-spermidine/N-citryl-spermidine--spermidine ligase: CY96_08990.
9) N1-(3,4-Dihydroxybenzoyl)-N8,N'8-citryl-bis(spermidine) => Petrobactin. N1-(3,4-Dihydroxybenzoyl)-N8,N'8-citryl-bis(spermidine) + 3,4-Dihydroxybenzoyl-[aryl-carrier protein] <=> Petrobactin + Aryl-carrier protein (R12601). Catalysed by petrobactin synthase: CY96_09005.

Reaction sequence 13
1) L-Valine <=> 3-Methyl-2-oxobutanoic acid. Reaction R01214 (CY96_06150, CY96_08375), as in step 5 of reaction sequence 1.
2) 3-Methyl-2-oxobutanoic acid <=> 2-Dehydropantoate. 5,10-Methylenetetrahydrofolate + 3-Methyl-2-oxobutanoic acid + H2O <=> Tetrahydrofolate + 2-Dehydropantoate (R01226, EC 2.1.2.11). Catalysed by 3-methyl-2-oxobutanoate hydroxymethyltransferase: CY96_06865.
3) 2-Dehydropantoate <=> (R)-Pantoate. (R)-Pantoate + NADP+ <=> 2-Dehydropantoate + NADPH + H+ (R02472, EC 1.1.1.169). Catalysed by 2-dehydropantoate 2-reductase: CY96_08500, CY96_18680.
4) New starting compound: L-Aspartate <=> beta-Alanine. L-Aspartate <=> beta-Alanine + CO2 (R00489, EC 4.1.1.11, 4.1.1.15). Catalysed by aspartate 1-decarboxylase: CY96_06875; glutamate decarboxylase: CY96_28625.
5) (R)-Pantoate + beta-Alanine <=> Pantothenate. ATP + (R)-Pantoate + beta-Alanine <=> AMP + Diphosphate + Pantothenate (R02473, EC 6.3.2.1). Catalysed by pantoate--beta-alanine ligase: CY96_06870.

Reaction sequence 14
1) 3-Methyl-2-oxobutanoic acid + Acetyl-CoA <=> alpha-Isopropylmalate. alpha-Isopropylmalate + CoA <=> Acetyl-CoA + 3-Methyl-2-oxobutanoic acid + H2O (R01213, EC 2.3.3.13). Catalysed by 2-isopropylmalate synthase: CY96_06170.
2) alpha-Isopropylmalate <=> (2R,3S)-3-Isopropylmalate. alpha-Isopropylmalate <=> 2-Isopropylmaleate + H2O (R03968, EC 4.2.1.33). Catalysed by 3-isopropylmalate/(R)-2-methylmalate dehydratase large subunit: CY96_06180; 3-isopropylmalate/(R)-2-methylmalate dehydratase small subunit: leuD (CY96_06185). Then: (2R,3S)-3-Isopropylmalate <=> 2-Isopropylmaleate + H2O (R04001, EC 4.2.1.33). Catalysed by 3-isopropylmalate/(R)-2-methylmalate dehydratase large subunit: CY96_06180; 3-isopropylmalate/(R)-2-methylmalate dehydratase small subunit: leuD.
3) (2R,3S)-3-Isopropylmalate => 4-Methyl-2-oxopentanoate. (2R,3S)-3-Isopropylmalate + NAD+ <=> (2S)-2-Isopropyl-3-oxosuccinate + NADH + H+ (R04426, EC 1.1.1.85). Catalysed by 3-isopropylmalate dehydrogenase: CY96_06175. Then: 4-Methyl-2-oxopentanoate + CO2 <=> (2S)-2-Isopropyl-3-oxosuccinate (R01652). Non-enzymatic.

Reaction sequence 15
1) D-Glucose 1-phosphate <=> dTDP-glucose. dTTP + D-Glucose 1-phosphate <=> Diphosphate + dTDP-glucose (R02328, EC 2.7.7.24). Catalysed by glucose-1-phosphate thymidylyltransferase: CY96_05285.

Name of this pathway: Biosynthesis of secondary metabolites - Bacillus bombysepticus
KEGG pathway bby01110
Class: Pathway map
